One subsystem of 1841133.4 (emmamglass/bacterialvaginosis_interactions), a genome-scale metabolic model of Gardnerella sp. 26-12: 4 reactions and 2 genes.
The model file names no subsystems; reactions are grouped by the subsystem or pathway that their identifiers have in BiGG, VMH, KEGG or MetaCyc, so a group may be only a fragment of its pathway.
Identifiers like gva:HMPREF0424_1019 are KEGG genes, often of other species, which seem to stand in for this genome's matching genes.

1. O-Phospho-4-hydroxy-L-threonine phospho-lyase (adding water), EC 4.2.3.1
   4-(Phosphonooxy)-threonine + H2O -> 4-Hydroxy-L-threonine + Phosphate  (cytosol)
   Genes: gva:HMPREF0424_1019

2. PYRIDOXINE-4-DEHYDROGENASE-RXN, EC 1.1.1.65
   Pyridoxol + NADP <-> Pyridoxal + NADPH + H+  (cytosol)
   Genes: gva:HMPREF0424_0214

3. ATP:pyridoxal 5'-phosphotransferase, EC 2.7.1.35
   ATP + Pyridoxal <-> ADP + Pyridoxal phosphate + H+  (cytosol)

4. Pyridoxal 5-Phosphate Synthase
   L-Glutamine + Glyceraldehyde3-phosphate + D-Ribulose5-phosphate -> Pyridoxal phosphate + 3 H2O + Phosphate + L-Glutamate + H+  (cytosol)

Genes: gva:HMPREF0424_1019, gva:HMPREF0424_0214

Subsystem: Vitamin B6 metabolism